One subsystem of E. coli iJR904 (bioasp/meneco-pp), a genome-scale metabolic model of an organism or community that the file does not name: 5 reactions.
The model file names no subsystems; reactions are grouped by the subsystem or pathway that their identifiers have in BiGG, VMH, KEGG or MetaCyc, so a group may be only a fragment of its pathway.

- galct-D [extraorganism] + H+ [extraorganism] ⇌ H+ [cytosol] + galct-D [cytosol]. D-galactarte transport via proton symport, reversible, no gene assigned.
- D-Glucarate [extraorganism] + H+ [extraorganism] ⇌ H+ [cytosol] + D-Glucarate [cytosol]. D-glucarate transport via proton symport, reversible, no gene assigned.
- 4-Aminobutanoate [cytosol] + glu-L [extraorganism] ⇌ 4-Aminobutanoate [extraorganism] + glu-L [cytosol]. 4-aminobutyrate/glutamate antiport, no gene assigned.
- 3-(3-hydroxy-phenyl)propionate [extraorganism] + H+ [extraorganism] ⇌ H+ [cytosol] + 3-(3-hydroxy-phenyl)propionate [cytosol]. 3-(3-hydroxyphenyl)propionate transport via proton symport, reversible, no gene assigned.
- H+ [extraorganism] + Phenylpropanoate [extraorganism] ⇌ H+ [cytosol] + Phenylpropanoate [cytosol]. 3-phenylpropionate transport via proton symport, reversible, no gene assigned.

Subsystem: Putative Transporters